TRUNC_070 (petemeng/metagenomics-best-practices): PWY-8440
Organism: an organism or community that the file does not name
13 reactions and 3 genes.

reaction | equation | compartment | EC | gene rule | PMID
Adenosine:phosphate alpha-D-ribosyltransferase | Phosphate + Adenosine <-> Adenine + Ribose 1-phosphate | cytosol | 2.4.2.1 | TRUNC_070__k141_45374_24 | -
Deoxyadenosine:orthophosphate ribosyltransferase | Phosphate + Deoxyadenosine <-> Adenine + deoxyribose-1-phosphate | cytosol | 2.4.2.1 | TRUNC_070__k141_45374_24 | -
Deoxyguanosine:orthophosphate ribosyltransferase | Phosphate + Deoxyguanosine <-> Guanine + deoxyribose-1-phosphate | cytosol | 2.4.2.1 | TRUNC_070__k141_45374_24 | -
guanosine:phosphate alpha-D-ribosyltransferase | Phosphate + Guanosine <-> Ribose 1-phosphate + Guanine | cytosol | 2.4.2.1 | TRUNC_070__k141_45374_24 | -
inosine:phosphate alpha-D-ribosyltransferase | Phosphate + Inosine <-> Ribose 1-phosphate + HYXN | cytosol | 2.4.2.1 | TRUNC_070__k141_45374_24 | -
Deoxyinosine:orthophosphate ribosyltransferase | Phosphate + Deoxyinosine <-> HYXN + deoxyribose-1-phosphate | cytosol | 2.4.2.1 | TRUNC_070__k141_45374_24 | -
deoxyuridine:orthophosphate 2-deoxy-D-ribosyltransferase | Phosphate + Deoxyuridine <-> Uracil + deoxyribose-1-phosphate | cytosol | 2.4.2.1 | TRUNC_070__k141_45374_24 | -
purine-nucleoside:phosphate ribosyltransferase | Phosphate + Nebularine <-> Ribose 1-phosphate + Purine | cytosol | 2.4.2.1 | TRUNC_070__k141_45374_24 | -
L-Fuculose-1-phosphate lactaldehyde-lyase | L-Fuculose1-phosphate <-> Glycerone-phosphate + L-Lactaldehyde | cytosol | 4.1.2.17 | TRUNC_070__k141_20443_86 | -
N-Ribosylnicotinamide:orthophosphate ribosyltransferase | Phosphate + N-Ribosylnicotinamide -> H+ + Ribose 1-phosphate + Nicotinamide | cytosol | 2.4.2.1 | TRUNC_070__k141_45374_24 | -
Nicotinate D-ribonucleoside:orthophosphate ribosyltransferase | Phosphate + Nicotinate D-ribonucleoside -> H+ + Ribose 1-phosphate + Niacin | cytosol | 2.4.2.1 | TRUNC_070__k141_45374_24 | -
Xanthosine:orthophosphate ribosyltransferase | Phosphate + Xanthosine -> Ribose 1-phosphate + XAN | cytosol | 2.4.2.1 | TRUNC_070__k141_45374_24 | -
ribose 1,5-bisphosphate isomerase | Ribose 1,5-bisphosphate <-> 2 H+ + D-Ribulose 1,5-bisphosphate | cytosol | 5.3.1.29 | TRUNC_070__k141_10972_75 | -